The Consensus Genome-Scale Metabolic Model of Yeast (hongzhonglu/digital_cell_course), a genome-scale metabolic model of Saccharomyces cerevisiae S288C: subsystems with one or two reactions

Biotin metabolism
- H+ + L-alanine + pimeloyl-CoA → 8-amino-7-oxononanoate + CO2 + CoA in the cytoplasm. 8-amino-7-oxononanoate synthase, no gene assigned. PMID 16269718. model.S(601,77) curated (PR #222)
- ATP + biotin + H+ → biotinyl-5'-AMP + diphosphate in the cytoplasm. biotin-[acetyl-CoA-carboxylase] ligase (EC 6.3.4.-, 6.3.4.10, 6.3.4.11, 6.3.4.15, 6.3.4.9), encoded by BPL1 [YDL141W]. PMID 9688262.

Carnitine metabolism
- (R)-carnitine + acetyl-CoA → CoA + O-acetylcarnitine in the peroxisome. carnitine O-acetyltransferase (EC 2.3.1.7), encoded by CAT2 [YML042W].
- CoA + O-acetylcarnitine → (R)-carnitine + acetyl-CoA in the mitochondrion. carnitine O-acetyltransferase (EC 2.3.1.7), encoded by CAT2 [YML042W].

Propanoate metabolism
- (2S,3R)-3-hydroxybutane-1,2,3-tricarboxylic acid → pyruvate + succinate in the mitochondrion. methylisocitrate lyase (EC 4.1.3.30), encoded by ICL2 [YPR006C]. PMID 16332871.
- dihydroxyacetone phosphate → methylglyoxal + phosphate in the cytoplasm. methylglyoxal synthase, no gene assigned.

Transport [e, ce]
- zymosterol [extracellular] ⇌ zymosterol [cell envelope]. zymosterol transport, encoded by PDR11 [YIL013C] or AUS1 [YOR011W]. PMID 12077145.

Superoxide metabolism
- 2 H+ + 2 superoxide → hydrogen peroxide + oxygen in the mitochondrion. superoxide:superoxide oxidoreductase (EC 1.15.1.1), encoded by SOD2 [YHR008C]. added after new annotation (PR #142) | rxnDirection curated (PR #227)
- 2 H+ + 2 superoxide → hydrogen peroxide + oxygen in the cytoplasm. superoxide:superoxide oxidoreductase (EC 1.15.1.1), encoded by SOD1 [YJR104C]. added after new annotation (PR #142) | rxnDirection curated (PR #227)

Transport [m, v]
- Zn(2+) [mitochondrion] ⇌ Zn(2+) [vacuole]. Zinc transporter YKE4, encoded by ZRC1 [YMR243C] or COT1 [YOR316C]. added after new annotation (PR #142)

Other
- NADP(+) + (S)-benzoin ⇌ H+ + NADPH + benzil in the cytoplasm. Benzil reductase ((S)-benzoin forming) IRC24 (EC 1.1.1.320) (Increased recombination centers protein 24), encoded by IRC24 [YIR036C]. added after new annotation (PR #142)

DNA repair
- H2O + 8-oxo-dGTP → diphosphate + H+ + 8-oxo-dGMP in the peroxisome. 8-oxo-dGTP diphosphohydrolase (EC 3.6.1.55), encoded by PCD1 [YLR151C]. added after new annotation (PR #142) | model.S(608,3642) curated (PR #222) | rxnDirection curated (PR #227)

Taurine and hypotaurine metabolism
- H2O + cysteamine S-phosphate → phosphate + cysteamine in the cytoplasm. alkaline phosphatase (EC 3.1.3.-), no gene assigned. added after the Biolog update (PR #149); rhea:37251;cysteamine S-phosphate_P Source
- oxygen + cysteamine → H+ + hypotaurine in the cytoplasm. Cysteamine:oxygen oxidoreductase (EC 1.13.11.19), no gene assigned. added after the Biolog update (PR #149); rhea:14409;cysteamine S-phosphate_P Source